1111069.0 (lanl/friendlyNets): Fatty Acid Degradation
Organism: Thermus sp. CCB_US3_UF1
11 reactions and 15 genes.
The model file names no subsystems; reactions are grouped by the subsystem or pathway that their identifiers have in BiGG, VMH, KEGG or MetaCyc, so a group may be only a fragment of its pathway.

- Octanoyl-CoA + FAD + H+ <=> (2E)-Octenoyl-CoA + FADH2 in the cytosol. Octanoyl-CoA:oxygen 2-oxidoreductase (EC 1.3.3.6, 1.3.99.-, 1.3.99.13), encoded by AEV17257.1 or AEV17148.1 or AEV16235.1 or AEV15145.1 or AEV15135.1 or AEV16257.1.
- NAD + (S)-3-Hydroxybutyryl-CoA <=> NADH + H+ + Acetoacetyl-CoA in the cytosol. (S)-3-Hydroxybutanoyl-CoA:NAD+ oxidoreductase (EC 1.1.1.211, 1.1.1.35), encoded by AEV16215.1 or AEV16750.1 or AEV15963.1 or AEV15498.1 or AEV17061.1.
- 2 Acetyl-CoA <=> CoA + Acetoacetyl-CoA in the cytosol. Acetyl-CoA:acetyl-CoA C-acetyltransferase (EC 2.3.1.9), encoded by AEV16506.1 or AEV15922.1 or AEV16261.1 or AEV16506.1 or AEV15922.1 or AEV16261.1.
- Lauroyl-CoA + FAD + H+ <=> (2E)-Dodecenoyl-CoA + FADH2 in the cytosol. Lauroyl-CoA:(acceptor) 2,3-oxidoreductase (EC 1.3.3.6, 1.3.99.-, 1.3.99.13), encoded by AEV17257.1 or AEV17148.1 or AEV16235.1 or AEV15145.1 or AEV15135.1 or AEV16257.1.
- Decanoyl-CoA + FAD + H+ <=> FADH2 + (2E)-Decenoyl-CoA in the cytosol. Decanoyl-CoA:(acceptor) 2,3-oxidoreductase (EC 1.3.3.6, 1.3.99.-, 1.3.99.13), encoded by AEV17257.1 or AEV17148.1 or AEV16235.1 or AEV15145.1 or AEV15135.1 or AEV16257.1.
- Glutaryl-CoA + FAD + H+ => Crotonyl-CoA + CO2 + FADH2 in the cytosol. Glutaryl-CoA:(acceptor) 2,3-oxidoreductase (decarboxylating) (EC 1.3.99.7), encoded by AEV15145.1 or AEV15135.1 or AEV16257.1 or AEV16658.1.
- Crotonyl-CoA + FADH2 => Butyryl-CoA + FAD + H+ in the cytosol. Butanoyl-CoA:oxygen 2-oxidoreductase (EC 1.3.3.6, 1.3.8.1, 1.3.99.-), encoded by AEV17257.1 or AEV17148.1 or AEV16235.1 or AEV15145.1 or AEV15135.1 or AEV16257.1.
- (S)-3-Hydroxybutyryl-CoA <=> H2O + Crotonyl-CoA in the cytosol. (S)-3-Hydroxybutanoyl-CoA hydro-lyase (EC 4.2.1.-, 4.2.1.17, 4.2.1.55), encoded by AEV16750.1 or AEV15963.1 or AEV15498.1 or AEV17061.1.
- FAD + H+ + Myristoyl-CoA <=> (2E)-Tetradecenoyl-CoA + FADH2 in the cytosol. Tetradecanoyl-CoA:(acceptor) 2,3-oxidoreductase (EC 1.3.3.6, 1.3.99.-, 1.3.99.13), encoded by AEV15145.1 or AEV15135.1 or AEV16257.1.
- FAD + H+ + Palmitoyl-CoA <=> FADH2 + (2E)-Hexadecenoyl-CoA in the cytosol. Palmitoyl-CoA:oxygen 2-oxidoreductase (EC 1.3.3.6, 1.3.8.9, 1.3.99.-), encoded by AEV17257.1 or AEV17148.1 or AEV16235.1 or AEV15145.1 or AEV15135.1 or AEV16257.1.
- FAD + H+ + Hexanoyl-CoA <=> (2E)-Hexenoyl-CoA + FADH2 in the cytosol. Hexanoyl-CoA:(acceptor) 2,3-oxidoreductase (EC 1.3.3.6, 1.3.8.1, 1.3.99.-), encoded by AEV17257.1 or AEV17148.1 or AEV16235.1 or AEV15145.1 or AEV15135.1 or AEV16257.1.